# Sulfur metabolism - Enterobacter cloacae subsp. cloacae ATCC 13047
KEGG pathway enc00920
Organism: Enterobacter cloacae subsp. cloacae ATCC 13047 (Prokaryotes > Bacteria > Enterobacteria > Enterobacter)
Projected from a reference pathway through KEGG orthologs, so not all of it need apply to this organism.
Class: Metabolism > Energy metabolism

Sulfur is an essential element for life and the metabolism of organic sulfur compounds plays an important role in the global sulfur cycle. Sulfur occurs in various oxidation states ranging from +6 in sulfate to -2 in sulfide (H2S). Sulfate reduction can occur in both an energy consuming assimilatory pathway and an energy producing dissimilatory pathway. The assimilatory pathway, which is found in a wide range of organisms, produces reduced sulfur compounds for the biosynthesis of S-containing amino acids and does not lead to direct excretion of sulfide. In the dissimilatory pathway, which is restricted to obligatory anaerobic bacterial and archaeal lineages, sulfate (or sulfur) is the terminal electron acceptor of the respiratory chain producing large quantities of inorganic sulfide. Both pathways start from the activation of sulfate by reaction with ATP to form adenylyl sulfate (APS). In the assimilatory pathway APS is converted to 3'-phosphoadenylyl sulfate (PAPS) and then reduced to sulfite, and sulfite is further reduced to sulfide by the assimilatory sulfite reductase. In the dissimilatory pathway APS is directly reduced to sulfite, and sulfite is further reduced to sulfide by the dissimilatory sulfite reductase. The capacity for oxidation of sulfur is quite widespread among bacteria and archaea, comprising phototrophs and chemolithoautotrophs. The SOX (sulfur-oxidation) system is a well-known sulfur oxidation pathway and is found in both photosynthetic and non-photosynthetic sulfur-oxidizing bacteria. Green sulfur bacteria and purple sulfur bacteria carry out anoxygenic photosynthesis with reduced sulfur compounds such as sulfide and elemental sulfur, as well as thiosulfate (in some species with the SOX system), as the electron donor for photoautotrophic growth. In some chemolithoautotrophic sulfur oxidizers (such as Thiobacillus denitrificans), it has been suggested that dissimilatory sulfur reduction enzymes operate in the reverse direction, forming a sulfur oxidation pathway from sulfite to APS and then to sulfate.

Assimilatory sulfate reduction, sulfate => H2S (module M00176, complete in this genome):
1) Sulfate <=> Adenylyl sulfate. ATP + Sulfate <=> Diphosphate + Adenylyl sulfate (R00529, EC 2.7.7.4). Catalysed by sulfate adenylyltransferase subunit 1: ECL_04100; sulfate adenylyltransferase subunit 2: ECL_04101.
2) Adenylyl sulfate => 3'-Phosphoadenylyl sulfate. ATP + Adenylyl sulfate <=> ADP + 3'-Phosphoadenylyl sulfate (R00509, EC 2.7.1.25). Catalysed by adenylylsulfate kinase: ECL_04099.
3) 3'-Phosphoadenylyl sulfate => Sulfite. Thioredoxin + 3'-Phosphoadenylyl sulfate <=> Thioredoxin disulfide + Sulfite + Adenosine 3',5'-bisphosphate (R02021, EC 1.8.4.8). Catalysed by phosphoadenosine phosphosulfate reductase: ECL_04104.
4) Sulfite <=> Hydrogen sulfide. Hydrogen sulfide + 3 NADP+ + 3 H2O <=> Sulfite + 3 NADPH + 3 H+ (R00858, EC 1.8.1.2). Catalysed by sulfite reductase (NADPH) flavoprotein alpha-component: ECL_04106; sulfite reductase (NADPH) hemoprotein beta-component: ECL_04105.

Cysteine biosynthesis, serine => cysteine (module M00021, complete in this genome):
1) L-Serine => O-Acetyl-L-serine. L-Serine + Acetyl-CoA <=> O-Acetyl-L-serine + CoA (R00586, EC 2.3.1.30). Catalysed by serine O-acetyltransferase: ECL_00157.
2) O-Acetyl-L-serine + Hydrogen sulfide => L-Cysteine. O-Acetyl-L-serine + Hydrogen sulfide <=> L-Cysteine + Acetate (R00897, EC 2.5.1.47). Catalysed by cysteine synthase: ECL_01206, ECL_03744.

Further reactions:
3'-Phosphoadenylyl sulfate => Adenylyl sulfate. 3'-Phosphoadenylyl sulfate + H2O <=> Adenylyl sulfate + Orthophosphate (R00508, EC 3.1.3.7). Catalysed by 3'(2'), 5'-bisphosphate nucleotidase: ECL_00612.
O-Succinyl-L-homoserine + Hydrogen sulfide => Succinate + L-Homocysteine. O-Succinyl-L-homoserine + Hydrogen sulfide <=> L-Homocysteine + Succinate (R01288, EC 2.5.1.48). Catalysed by cystathionine gamma-synthase: ECL_05039.
Dimethyl sulfoxide => Dimethyl sulfide. Dimethyl sulfide + Menaquinone + H2O <=> Dimethyl sulfoxide + Menaquinol (R09501, EC 1.8.5.3). Catalysed by anaerobic dimethyl sulfoxide reductase subunit A: ECL_02756; anaerobic dimethyl sulfoxide reductase subunit B: ECL_02190, ECL_02755; anaerobic dimethyl sulfoxide reductase subunit C: ECL_02754.
Thiosulfate => Sulfite. Thiosulfate + Cyanide ion <=> Sulfite + Thiocyanate (R01931, EC 2.8.1.1). Catalysed by thiosulfate/3-mercaptopyruvate sulfurtransferase: ECL_03869; thiosulfate sulfurtransferase: ECL_04787.
L-Homoserine => O-Succinyl-L-homoserine. Succinyl-CoA + L-Homoserine <=> CoA + O-Succinyl-L-homoserine (R01777, EC 2.3.1.46). Catalysed by homoserine O-succinyltransferase/O-acetyltransferase: ECL_00265.
Taurine => Sulfite. Taurine + 2-Oxoglutarate + Oxygen <=> Sulfite + Aminoacetaldehyde + Succinate + CO2 (R05320, EC 1.14.11.17). Catalysed by taurine dioxygenase: tauD (ECL_01126).
Alkanesulfonate => Sulfite. Alkanesulfonate + Reduced FMN + Oxygen <=> Aldehyde + FMN + Sulfite + H2O (R07210, EC 1.14.14.5). Catalysed by FMN reductase: ECL_02702; alkanesulfonate monooxygenase: ECL_02704.
Methanesulfonic acid => Sulfite. Methanesulfonic acid + Reduced FMN + Oxygen <=> FMN + Sulfite + H2O + Formaldehyde (R10206, EC 1.14.14.34, 1.14.14.5). Catalysed by FMN reductase: ECL_02702; alkanesulfonate monooxygenase: ECL_02704.

Other genes on the map:
cysP (ECL_03753): sulfate transport system substrate-binding protein [K02048]
ECL_05060: putative sulfur-binding protein [K23163]
cysU (ECL_03752): sulfate transport system permease protein [K02046]
cysW (ECL_03751): sulfate transport system permease protein [K02047]
cysA (ECL_03750): sulfate transport system ATP-binding protein [K02045; EC 7.3.2.3]
tauA (ECL_01123): sulfonate/nitrate/taurine transport system substrate-binding protein [K15551]
tauC (ECL_01125): sulfonate/nitrate/taurine transport system permease protein [K15552]
tauB (ECL_01124): sulfonate/nitrate/taurine transport system ATP-binding protein [K10831; EC 7.6.2.7]
ECL_02703: alkanesulfonate transporter substrate-binding subunit [K15553]
ECL_02705: alkanesulfonate transporter permease subunit [K15554]
ECL_02706: aliphatic sulfonates transport ATP-binding subunit [K15555; EC 7.6.2.14]

Modules complete in this genome:
Cysteine biosynthesis, serine => cysteine (M00021)
Assimilatory sulfate reduction, sulfate => H2S (M00176)
